Aliivibrio_sp_A24_bc68_testmultiplegenomes (TheMEMOLab/SalmonMicrobialGenomeAtlas_SMGA): Histidine metabolism
Organism: an organism or community that the file does not name
16 reactions and 15 genes.

- ATP + 5-Phospho-alpha-D-ribose 1-diphosphate -> Diphosphate + 1-(5-Phosphoribosyl)-ATP in the cytosol. ATP phosphoribosyltransferase (EC 2.4.2.17), encoded by Aliivibrio_sp._A24_bc68__testmultiplegenomes.RAST.CDS.1811.
- H2O + 1-(5-Phosphoribosyl)-ATP -> H+ + Diphosphate + 1-(5-Phosphoribosyl)-AMP in the cytosol. phosphoribosyl-ATP pyrophosphatase (EC 3.6.1.31), encoded by Aliivibrio_sp._A24_bc68__testmultiplegenomes.RAST.CDS.1804.
- H2O + 1-(5-Phosphoribosyl)-AMP -> 1-(5-Phosphoribosyl)-5-[(5-phosphoribosylamino)methylideneamino]imidazole-4-carboxamide in the cytosol. phosphoribosyl-AMP cyclohydrolase (EC 3.5.4.19), encoded by Aliivibrio_sp._A24_bc68__testmultiplegenomes.RAST.CDS.1804.
- 1-(5-Phosphoribosyl)-5-[(5-phosphoribosylamino)methylideneamino]imidazole-4-carboxamide <-> 5-[(5-phospho-1-deoxyribulos-1-ylamino)methylideneamino]-1-(5-phosphoribosyl)imidazole-4-carboxamide in the cytosol. 1-(5-phosphoribosyl)-5-[(5-phosphoribosylamino)methylideneamino)imidazole-4-carboxamide isomerase (EC 5.3.1.16), encoded by Aliivibrio_sp._A24_bc68__testmultiplegenomes.RAST.CDS.1806.
- L-glutamine + 5-[(5-phospho-1-deoxyribulos-1-ylamino)methylideneamino]-1-(5-phosphoribosyl)imidazole-4-carboxamide -> 5-Amino-1-(5-Phospho-D-ribosyl)imidazole-4-carboxamide + D-erythro-1-(Imidazol-4-yl)glycerol 3-phosphate + L-glutamate + H+ in the cytosol. Imidazole-glycerol-3-phosphate synthase (EC 2.4.2.-, 4.1.3.-, 4.3.2.), encoded by Aliivibrio_sp._A24_bc68__testmultiplegenomes.RAST.CDS.1807 or Aliivibrio_sp._A24_bc68__testmultiplegenomes.RAST.CDS.1805.
- D-erythro-1-(Imidazol-4-yl)glycerol 3-phosphate -> H2O + 3-(Imidazol-4-yl)-2-oxopropyl phosphate in the cytosol. imidazoleglycerol-phosphate dehydratase (EC 4.2.1.19), encoded by Aliivibrio_sp._A24_bc68__testmultiplegenomes.RAST.CDS.1808.
- 2-Oxoglutarate + L-Histidinol phosphate <-> L-glutamate + 3-(Imidazol-4-yl)-2-oxopropyl phosphate in the cytosol. Histidinol-phosphate aminotransferase (EC 2.6.1.9), encoded by Aliivibrio_sp._A24_bc68__testmultiplegenomes.RAST.CDS.1809.
- H2O + L-Histidinol phosphate -> L-Histidinol + phosphate in the cytosol. histidinol-phosphatase (EC 3.1.3.15), encoded by Aliivibrio_sp._A24_bc68__testmultiplegenomes.RAST.CDS.1808.
- L-Histidinol + NAD+ <-> H+ + L-Histidinal + NADH in the cytosol. L-histidinol:NAD+ oxidoreductase, encoded by Aliivibrio_sp._A24_bc68__testmultiplegenomes.RAST.CDS.1810.
- H2O + L-Histidinal + NAD+ -> 2 H+ + L-histidine + NADH in the cytosol. L-histidinal:NAD+ oxidoreductase, encoded by Aliivibrio_sp._A24_bc68__testmultiplegenomes.RAST.CDS.1810.
- L-histidine -> Ammonium + Urocanate in the cytosol. Histidase, encoded by Aliivibrio_sp._A24_bc68__testmultiplegenomes.RAST.CDS.3080.
- H2O + Urocanate -> 4-Imidazolone-5-propanoate in the cytosol. Urocanase (EC 4.2.1.49), encoded by Aliivibrio_sp._A24_bc68__testmultiplegenomes.RAST.CDS.3081.
- 4-Imidazolone-5-propanoate + H2O -> N-Formimidoyl-L-glutamate + H+ in the cytosol. Imidazolonepropionase (EC 3.5.2, 3.5.2.7), encoded by Aliivibrio_sp._A24_bc68__testmultiplegenomes.RAST.CDS.3083.
- N-Formimidoyl-L-glutamate + H2O + H+ -> Formamide + L-glutamate in the cytosol. formimidoylglutamase (EC 3.5.3.8), encoded by Aliivibrio_sp._A24_bc68__testmultiplegenomes.RAST.CDS.3082.
- H2O + imidazole-4-acetaldehyde + NAD+ -> 2 H+ + imidazol-4-ylacetate + NADH in the cytosol. Imidazole Acetaldeyde Dehydrogenase (EC 1.2.1.3), encoded by Aliivibrio_sp._A24_bc68__testmultiplegenomes.RAST.CDS.943 or Aliivibrio_sp._A24_bc68__testmultiplegenomes.RAST.CDS.1719.
- H2O + Indole-3-acetamide -> indole-3-acetate + Ammonium in the cytosol. iad[c] amidohydrolase, encoded by Aliivibrio_sp._A24_bc68__testmultiplegenomes.RAST.CDS.2492.

Genes: Aliivibrio_sp._A24_bc68__testmultiplegenomes.RAST.CDS.1811, Aliivibrio_sp._A24_bc68__testmultiplegenomes.RAST.CDS.3082, Aliivibrio_sp._A24_bc68__testmultiplegenomes.RAST.CDS.3080, Aliivibrio_sp._A24_bc68__testmultiplegenomes.RAST.CDS.1810, Aliivibrio_sp._A24_bc68__testmultiplegenomes.RAST.CDS.1808, Aliivibrio_sp._A24_bc68__testmultiplegenomes.RAST.CDS.1809, Aliivibrio_sp._A24_bc68__testmultiplegenomes.RAST.CDS.1807, Aliivibrio_sp._A24_bc68__testmultiplegenomes.RAST.CDS.1805, Aliivibrio_sp._A24_bc68__testmultiplegenomes.RAST.CDS.943, Aliivibrio_sp._A24_bc68__testmultiplegenomes.RAST.CDS.1719, Aliivibrio_sp._A24_bc68__testmultiplegenomes.RAST.CDS.2492, Aliivibrio_sp._A24_bc68__testmultiplegenomes.RAST.CDS.3083, Aliivibrio_sp._A24_bc68__testmultiplegenomes.RAST.CDS.1804, Aliivibrio_sp._A24_bc68__testmultiplegenomes.RAST.CDS.1806, Aliivibrio_sp._A24_bc68__testmultiplegenomes.RAST.CDS.3081